One subsystem of Generated by homology with MetaCyc database (JunGeng/Microbiota-D3), a genome-scale metabolic model of Roseburia hominis: 3 reactions and 3 genes.

reaction | equation | compartment | EC | gene rule | PMID
glutamate 5-kinase;gamma-glutamyl kinase | ATP + L-glutamate → ADP + gamma-L-glutamyl 5-phosphate | system | 2.7.2.11 | WP_014079817.1 | -
glutamate-5-semialdehyde dehydrogenase;gamma-glutamyl phosphate reductase | gamma-L-glutamyl 5-phosphate + NADPH + H+ → L-glutamate-5-semialdehyde + NADP+ + phosphate | system | 1.2.1.41 | WP_014079814.1 | -
pyrroline-5-carboxylate reductase;PCA reductase | (S)-1-pyrroline-5-carboxylate + NADH-P-OR-NOP + 2 H+ → NAD(P)+ + L-proline | system | 1.5.1.2 | WP_014080497.1 | -

Subsystem: L-proline biosynthesis I